filtered-Reactions.tbl (DriesClose/Validation-PaRMMoSaHN): fatty acid alpha-oxidation II
Organism: an organism or community that the file does not name
24 reactions and 1 gene.

reaction | equation | compartment | EC | gene rule | PMID
2,5-dioxopentanoate:NADP+ 5-oxidoreductase | H2O + NADP + 2,5-Dioxopentanoate <=> 2 H+ + 2-Oxoglutarate + NADPH | cytosol | 1.2.1.3, 1.1.1.70 | MAHDIM_12250 | -
Acetaldehyde:NAD+ oxidoreductase | H2O + NAD + Acetaldehyde => 2 H+ + NADH + Acetate | cytosol | 1.2.1.3, 1.1.1.70 | MAHDIM_12250 | -
3-aminopropanal:NAD+ oxidoreductase | 2 H+ + NADH + beta-Alanine <=> H2O + NAD + 3-Aminopropanal | cytosol | 1.2.1.3, 1.1.1.70 | MAHDIM_12250 | -
D-Glyceraldehyde:NAD+ oxidoreductase | H2O + NAD + D-Glyceraldehyde => 2 H+ + NADH + Glycerate | cytosol | 1.2.1.3, 1.1.1.70 | MAHDIM_12250 | -
4-Aminobutyraldehyde:NAD+ oxidoreductase | H2O + NADP + 4-Aminobutanal => 2 H+ + NADPH + GABA | cytosol | 1.2.1.3, 1.1.1.70 | MAHDIM_12250 | -
4-aminobutanal:NAD+ 1-oxidoreductase | H2O + NAD + 4-Aminobutanal => 2 H+ + NADH + GABA | cytosol | 1.2.1.3, 1.1.1.70 | MAHDIM_12250 | -
Indole-3-acetaldehyde:NAD+ oxidoreductase | H2O + NAD + Indoleacetaldehyde <=> 2 H+ + NADH + Indoleacetate | cytosol | 1.2.1.3, 1.1.1.70 | MAHDIM_12250 | -
2-Propyn-1-al:NAD+ oxidoreductase | H2O + NAD + 2-Propyn-1-al <=> 2 H+ + NADH + Propynoate | cytosol | 1.2.1.3, 1.1.1.70 | MAHDIM_12250 | -
D-Glucuronolactone:NAD+ oxidoreductase | 2 H2O + NAD + Glucurone => 3 H+ + NADH + D-Glucarate | cytosol | 1.2.1.3, 1.1.1.70 | MAHDIM_12250 | -
4-Trimethylammoniobutanal:NAD+ 1-oxidoreductase | H2O + NAD + 4-Trimethylammoniobutanal <=> 2 H+ + NADH + gamma-butyrobetaine | cytosol | 1.2.1.3, 1.1.1.70 | MAHDIM_12250 | -
3,4-Dihydroxyphenylacetaldehyde:NAD+ oxidoreductase | H2O + NAD + Protocatechuatealdehyde <=> 2 H+ + NADH + Homoprotocatechuate | cytosol | 1.2.1.3, 1.1.1.70 | MAHDIM_12250 | -
(S)-Methylmalonate semialdehyde:NAD+ oxidoreductase | H2O + NAD + 3-Oxo-2-methylpropanoate <=> 2 H+ + NADH + Methylmalonate | cytosol | 1.2.1.3, 1.1.1.70 | MAHDIM_12250 | -
Imidazole acetaldehyde:NAD+ oxidoreductase | H2O + NAD + Imidazole acetaldehyde <=> 2 H+ + NADH + 4-Imidazoleacetate | cytosol | 1.2.1.3, 1.1.1.70 | MAHDIM_12250 | -
3alpha,7alpha-Dihydroxy-5beta-cholestan-26-al:NAD+ oxidoreductase | H2O + NAD + 3alpha,7alpha-Dihydroxy-5beta-cholestan-26-al <=> 2 H+ + NADH + 3alpha,7alpha-Dihydroxy-5beta-cholestanate | cytosol | 1.2.1.3, 1.1.1.70 | MAHDIM_12250 | -
3,4-Dihydroxymandelaldehyde:NAD+ oxidoreductase | H2O + NAD + 3,4-Dihydroxymandelaldehyde <=> 2 H+ + NADH + Dihydroxymandelic acid | cytosol | 1.2.1.3, 1.1.1.70 | MAHDIM_12250 | -
3-Methoxy-4-hydroxyphenylglycolaldehyde:NAD+ oxidoreductase | H2O + NAD + 3-Methoxy-4-hydroxyphenylglycolaldehyde <=> 2 H+ + NADH + Vanillylmandelic acid | cytosol | 1.2.1.3, 1.1.1.70 | MAHDIM_12250 | -
5-Hydroxyindoleacetaldehyde:NAD+ oxidoreductase | H2O + NAD + 5-Hydroxyindoleacetaldehyde <=> 2 H+ + NADH + 5-Hydroxyindoleacetate | cytosol | 1.2.1.3, 1.1.1.70 | MAHDIM_12250 | -
N4-Acetylaminobutanal:NAD+ oxidoreductase | H2O + NAD + N4-Acetylaminobutanal <=> 2 H+ + NADH + 4-Acetamidobutanoate | cytosol | 1.2.1.3, 1.1.1.70 | MAHDIM_12250 | -
Chloroacetaldehyde:NAD+ oxidoreductase | H2O + NAD + 2-Chloroethanal <=> 2 H+ + NADH + Chloroacetic acid | cytosol | 1.2.1.3, 1.1.1.70 | MAHDIM_12250 | -
Aldehyde:NAD+ oxidoreductase | H2O + NAD + Perillaldehyde <=> 2 H+ + NADH + Perillic acid | cytosol | 1.2.1.3, 1.1.1.70 | MAHDIM_12250 | -
1-octanal dehydrogenase (NAD+) | H2O + NAD + octanal <=> 2 H+ + NADH + octanoate | cytosol | 1.2.1.3, 1.1.1.70 | MAHDIM_12250 | -
aldehyde dehydrogenase, putative / antiquitin, putative | H2O + NADP + Acetaldehyde => 2 H+ + NADPH + Acetate | cytosol | 1.2.1.3, 1.1.1.70 | MAHDIM_12250 | -
3-Butyn-1-al:NAD+ oxidoreductase | H2O + NAD + 3-Butyn-1-al <=> 2 H+ + NADH + 3-Butynoate | cytosol | 1.2.1.3, 1.1.1.70 | MAHDIM_12250 | -
ALDEHYDE DEHYDROGENASE | H2O + NAD + 2-Oxopropanal => 2 H+ + Pyruvate + NADH | cytosol | 1.2.1.3, 1.1.1.70 | MAHDIM_12250 | -